A KEGG organism pathway
Organism: Wolbachia endosymbiont of Drosophila simulans wHa (Prokaryotes > Bacteria > Alphaproteobacteria > Wolbachia)
Projected from a reference pathway through KEGG orthologs, so not all of it need apply to this organism.

## Reactions
* D-Alanine => D-Alanyl-D-alanine. ATP + 2 D-Alanine <=> ADP + Orthophosphate + D-Alanyl-D-alanine (R01150, EC 6.3.2.4). Catalysed by D-alanine-D-alanine ligase: ddl (wHa_01330).
* D-Glutamine => D-Glutamate. D-Glutamine + H2O <=> D-Glutamate + Ammonia (R01579, EC 3.5.1.2). Catalysed by phosphoribosylformylglycinamidine synthase subunit PurQ / glutaminase: wHa_08520.
* D-Glutamate => UDP-N-acetylmuramoyl-L-alanyl-D-glutamate. ATP + UDP-N-acetylmuramoyl-L-alanine + D-Glutamate <=> ADP + Orthophosphate + UDP-N-acetylmuramoyl-L-alanyl-D-glutamate (R02783, EC 6.3.2.9). Catalysed by UDP-N-acetylmuramoylalanine--D-glutamate ligase: murD (wHa_07310).
* LL-2,6-Diaminoheptanedioate <=> meso-2,6-Diaminoheptanedioate (R02735, EC 5.1.1.7). Catalysed by diaminopimelate epimerase: dapF (wHa_10090).

This pathway is D-Amino acid metabolism - Wolbachia endosymbiont of Drosophila simulans wHa.
KEGG pathway wen00470
Class: Metabolism > Metabolism of other amino acids
